One subsystem of 699035.5 (emmamglass/PATHGENN), a genome-scale metabolic model of Clostridioides difficile M120: 7 reactions and 4 genes.
The model file names no subsystems; reactions are grouped by the subsystem or pathway that their identifiers have in BiGG, VMH, KEGG or MetaCyc, so a group may be only a fragment of its pathway.
Gene identifiers with a prefix, such as marj:MARI_05380, appear to be sequence matches in KEGG and can belong to other species.

1. Toluene,NADPH:oxogen oxidoreductase (2-hydroxylating), EC 1.14.13.7
   NADPH + O2 + H+ + Toluol → o-Cresol + H2O + NADP  (cytosol)
   Genes: marj:MARI_05380

2. o-Cresol,NADPH:oxogen oxidoreductase (2-hydroxylating), EC 1.14.13.7
   NADPH + O2 + H+ + o-Cresol → 3-Methylcatechol + H2O + NADP  (cytosol)
   Genes: marj:MARI_05380

3. 4-Methylmuconolactone lyase (decyclizing), EC 5.5.1.1, 5.5.1.7
   4-Methylmuconolactone → H+ + 3-Methyl-cis,cis-muconate  (cytosol)
   Genes: psuu:Psuf_018500

4. muconate cycloisomerase, EC 5.5.1.1
   3-Methyl-cis,cis-muconate + H+ ⇌ 3-Methylmuconolactone  (cytosol)
   Genes: psuu:Psuf_018500

5. Dienelactone Hydrolase, EC 3.1.1.45
   2-Chloro-5-methyl-cis-dienelactone + H2O ⇌ 2-Chloro-5-methylmaleylacetate + H+  (cytosol)
   Genes: pla:Plav_2252 or bmu:Bmul_4825

6. Dienelactone Hydrolase, EC 3.1.1.45
   3-Chloro-2-methylmaleylacetate + H+ → 3-Chloro-2-methyldienelactone + H2O  (cytosol)
   Genes: pla:Plav_2252 or bmu:Bmul_4825

7. 4-Hydroxybenzaldehyde:NADP+ oxidoreductase, EC 1.2.1.7
   p-Hydroxybenzaldehyde + H2O + NADP → NADPH + 2 H+ + 4-Hydroxybenzoate  (cytosol)

Subsystem: Toluene degradation